AGORA2 Escherichia coli J53: Galactose metabolism
Organism: Escherichia coli J53
14 reactions and 22 genes.

reaction | equation | compartment | EC | gene rule | PMID
GAL6PI: galactose-6-phosphate isomerase | 6-Phospho-D-galactose <=> D-Tagatose 6-phosphate | cytosol | 5.3.1.26 | OQE_RS03905 or WP_000151748.1 | -
GLTPD: Galactitol-1-phosphate dehydrogenase | Galactitol 1-phosphate + NAD+ <=> H+ + NADH + D-Tagatose 6-phosphate | cytosol | 1.1.1.251 | (OQE_RS12785 or WP_000844219.1) or (OQE_RS12785 or WP_000844219.1) | -
GALCTND: galactonate dehydratase | D-Galactonate => 2-Dehydro-3-deoxy-D-galactonate + H2O | cytosol | 4.2.1.6 | OQE_RS20340 or OQE_RS20340 | -
DDGALK: 2-dehydro-3-deoxygalactonokinase | 2-Dehydro-3-deoxy-D-galactonate + ATP => 2-Dehydro-3-deoxy-D-galactonate 6-phosphate + ADP + H+ | cytosol | 2.7.1.58 | WP_000127091.1 or OQE_RS20350 | -
DDPGALA: 2-dehydro-3-deoxy-6-phosphogalactonate aldolase | 2-Dehydro-3-deoxy-D-galactonate 6-phosphate <=> Glyceraldehyde 3-phosphate + Pyruvate | cytosol | 4.1.2.21 | OQE_RS20345 or OQE_RS17295 | -
TGBPA: Tagatose-bisphosphate aldolase | D-Tagatose 1,6-biphosphate <=> Dihydroxyacetone phosphate + Glyceraldehyde 3-phosphate | cytosol | 4.1.2.40 | OQE_RS17655 | -
GTLPOR: galactitol-1-phosphate:NAD+ oxidoreductase | Galactitol 1-phosphate + NAD+ <=> L-Tagatose 6-phosphate + NADH | cytosol | - | OQE_RS12785 or WP_000844219.1 | -
KLGH: 3-Ketolactose galactohydrolase | 3-Ketolactose + H2O <=> 3-Keto-beta-D-galactose + beta D-glucose | cytosol | - | OQE_RS02720 or WP_000177906.1 | -
LACZ: b-galactosidase | H2O + Lactose => D-Galactose + D-glucose | cytosol | 3.2.1.23 | (OQE_RS02720 or WP_000177906.1) or (OQE_RS02720 or WP_000177906.1) | -
GALK: Galactokinase | ATP + D-Galactose => ADP + D-galactopyranose 1-phosphate + H+ | cytosol | 2.7.1.6 | WP_000053415.1 or OQE_RS06430 | -
GALT: Galactose-1-Phosphate Uridylyltransferase | D-galactopyranose 1-phosphate + H+ + UTP <=> Diphosphate + UDP-D-galactose(2-) | cytosol | 2.7.7.10, 2.7.7.64 | OQE_RS06435 or WP_000191497.1 | -
UDPG4E: UDPglucose 4-Epimerase | UDPglucose <=> UDP-D-galactose(2-) | cytosol | 5.1.3.2 | OQE_RS06440 or WP_001265438.1 | -
UGLT: UDPglucose-Hexose-1-Phosphate Uridylyltransferase | D-galactopyranose 1-phosphate + UDPglucose <=> D-Glucose 1-phosphate + UDP-D-galactose(2-) | cytosol | 2.7.7.12 | - | -
GALU: UTP-Glucose-1-Phosphate Uridylyltransferase | D-Glucose 1-phosphate + H+ + UTP <=> Diphosphate + UDPglucose | cytosol | 2.7.7.9 | OQE_RS08820 or OQE_RS12565 or WP_000183060.1 or WP_000718995.1 | -